Glyoxylate and dicarboxylate metabolism in Cutibacterium acnes ATCC 11828
Subsystem of AGORA2 Cutibacterium acnes ATCC 11828, a genome-scale metabolic model of Cutibacterium acnes ATCC 11828, version 2.01. It holds 5 reactions and 3 genes.

reaction | equation | compartment | EC | gene rule | PMID
2-Hydroxy-3-oxoadipate glyoxylate-lyase (carboxylating) | 2-Hydroxy-3-oxoadipate + CO2 <-> 2-Oxoglutarate + glyoxylate + H+ | cytosol | - | TIIST44_RS10005 | -
Glyoxylate Oxidase | glyoxylate + H2O + NAD+ -> 2 H+ + NADH + oxalate(2-) | cytosol | - | WP_002514744.1 | -
Ketohexokinase (D-Xylulose) | ATP + D-xylulose -> ADP + H+ + D-Xylulose 1-phosphate | cytosol | 2.7.1.5 | - | -
D-Fructose 1-Phosphate D-Glyceraldehyde-3-Phosphate-Lyase | D-Xylulose 1-phosphate <-> Dihydroxyacetone phosphate + glycolaldehyde | cytosol | 4.1.2.19 | - | -
Phosphoglycolate Phosphatase | 2-phosphonatoglycolate(3-) + H2O -> glycolate + phosphate | cytosol | 3.1.3.18 | TIIST44_RS04405 | -

Genes: TIIST44_RS10005, WP_002514744.1, TIIST44_RS04405